One subsystem of Path2Models BMID000000141652, a genome-scale metabolic model of Nitrobacter hamburgensis (strain X14 / DSM 10229): 16 reactions and 18 genes.
The model assigns no subsystems; reactions are grouped by the KEGG pathway of their KEGG reaction, so a group may be only a fragment of its pathway. Arrows are two-way because the pipeline did not curate directions.

reaction | equation | compartment | EC | gene rule | PMID
Biotinyl-5'-AMP:apo-[carboxylase] ligase (AMP-forming) | H(+) + AMP + Holo-[carboxylase] <=> biotinyl-5'-AMP + Apo-[carboxylase] | intracellular | 6.3.4.10, 6.3.4.11, 6.3.4.15, 6.3.4.9 | Nham_2206 | -
biotin:CoA ligase (AMP-forming) | H(+) + ATP + biotin <=> diphosphate(3-) + biotinyl-5'-AMP | intracellular | 6.2.1.11, 6.3.4.10, 6.3.4.11, 6.3.4.15, 6.3.4.9 | Nham_2206 | -
6-Carboxyhyxanoate:CoA ligase (AMP-forming) | diphosphate(3-) + AMP + pimeloyl-CoA(5-) <=> CoA + pimelate(2-) + ATP | intracellular | 6.2.1.14 | MetaCyc_GHP7_2863_MONOMER | -
dethiobiotin:sulfur sulfurtransferase | 2 H(+) + dethiobiotin(1-) + 2 S-adenosyl-L-methionine + 2 e(-) + a sulfur acceptor <=> biotin + 2 5'-deoxyadenosine + 2 L-methionine zwitterion | intracellular | 2.8.1.6 | Nham_0277 | -
7,8-Diaminononanoate:carbon-dioxide cyclo-ligase | 3 H(+) + dethiobiotin(1-) + ADP + phosphate <=> 7,8-diaminononanoate cation + CO(2) + ATP | intracellular | 6.3.3.3 | Nham_2815 or MetaCyc_GHP7_2862_MONOMER | -
6-Carboxyhexanoyl-CoA:L-alanine C-carboxyhexanoyltransferase (decarboxylating) | H(+) + L-alanine zwitterion + pimeloyl-CoA(5-) <=> 8-amino-7-oxononanoic acid zwitterion + CoA + CO(2) | intracellular | 2.3.1.47 | Nham_2816 or MetaCyc_GHP7_2863_MONOMER | -
S-Adenosyl-L-methionine:8-amino-7-oxononanoate aminotransferase | 8-amino-7-oxononanoic acid zwitterion + S-adenosyl-L-methionine <=> 7,8-diaminononanoate cation + S-adenosyl-4-methylthio-2-oxobutanoate | intracellular | 2.6.1.62 | Nham_2814 or MetaCyc_GHP7_2861_MONOMER | -
RXN-11484.c | 8-amino-7-oxononanoic acid zwitterion + CO(2) + holo-[acyl-carrier protein] <=> Pimelyl-[acyl-carrier protein] + L-alanine zwitterion | intracellular | 2.3.1.47 | Nham_2816 | -
glutaryl-[acp]-methyl-ester:malonyl-[acyl-carrier protein] C-acyltransferase (decarboxylating) | CO(2) + holo-[acyl-carrier protein] + 3-Ketopimeloyl-[acp] methyl ester <=> carboxyacetyl-[acyl-carrier protein] + Glutaryl-[acp] methyl ester | intracellular | 2.3.1.179, 2.3.1.41 | Nham_0041 or Nham_1503 or Nham_1504 or Nham_2351 | -
glutaryl-[acp]-methyl-ester:NADP+ oxidoreductase | H(+) + NADPH + Enoylglutaryl-[acp] methyl ester <=> NADP(+) + Glutaryl-[acp] methyl ester | intracellular | 1.3.1.10 | Nham_0040 or Nham_0866 | -
3-hydroxyglutaryl-[acp]-methyl-ester:NADP+ oxidoreductase | H(+) + NADPH + 3-Ketoglutaryl-[acp] methyl ester <=> NADP(+) + 3-Hydroxyglutaryl-[acp] methyl ester | intracellular | 1.1.1.100 | Nham_2100 or Nham_2353 | -
3-hydroxyglutaryl-[acp]-methyl-ester hydro-lyase | H2O + Enoylglutaryl-[acp] methyl ester <=> 3-Hydroxyglutaryl-[acp] methyl ester | intracellular | 4.2.1.59 | Nham_1505 or Nham_1704 | -
3-hydroxypimeloyl-[acp]-methyl-ester:NADP+ oxidoreductase | H(+) + NADPH + 3-Ketopimeloyl-[acp] methyl ester <=> NADP(+) + 3-Hydroxypimeloyl-[acp] methyl ester | intracellular | 1.1.1.100 | Nham_2100 or Nham_2353 | -
3-hydroxypimeloyl-[acp]-methyl-ester hydro-lyase | H2O + Enoylpimeloyl-[acp] methyl ester <=> 3-Hydroxypimeloyl-[acp] methyl ester | intracellular | 4.2.1.59 | Nham_1505 or Nham_1704 | -
pimelyl-[acyl-carrier protein]-methyl-ester:NADP+ oxidoreductase | H(+) + NADPH + Enoylpimeloyl-[acp] methyl ester <=> Pimelyl-[acyl-carrier protein] methyl ester + NADP(+) | intracellular | 1.3.1.10 | Nham_0040 or Nham_0866 | -
malonyl-[acyl-carrier protein]-methyl-ester:malonyl-[acyl-carrier protein] C-acyltransferase | CO(2) + holo-[acyl-carrier protein] + 3-Ketoglutaryl-[acp] methyl ester <=> carboxyacetyl-[acyl-carrier protein] + Malonyl-[acp] methyl ester | intracellular | 2.3.1.179, 2.3.1.41 | Nham_0041 or Nham_1503 or Nham_1504 or Nham_2351 | -

Subsystem: Biotin metabolism